A KEGG organism pathway
Organism: Rhodopseudomonas sp. P2A-2r (Prokaryotes > Bacteria > Alphaproteobacteria > Rhodopseudomonas)
Genes are placed on KEGG's reference pathway by orthology. The organism may not use every step.
Only part of this genome's gene assignments is listed here.

[Genes]
dnaK (ONR75_01185): (GenBank) molecular chaperone DnaK [K04043]
groL (ONR75_13160): (GenBank) chaperonin GroEL [K04077; EC 5.6.1.7]
groL (ONR75_26495): (GenBank) chaperonin GroEL [K04077; EC 5.6.1.7]
htpG (ONR75_31885): molecular chaperone HtpG [K04079]
ONR75_05595: gamma-glutamylcyclotransferase [K07232; EC 4.3.2.7]

This pathway is Integrated stress response (ISR) signaling pathway - Rhodopseudomonas sp. P2A-2r.
KEGG pathway rhor04156
Class: Cellular Processes > Cell growth and death
